Carica_papaya_SEED_model (dengxiao01/model_contorl): Histidine metabolism
Organism: Carica papaya
10 reactions and 7 genes.
The model file names no subsystems; reactions are grouped by the subsystem or pathway that their identifiers have in BiGG, VMH, KEGG or MetaCyc, so a group may be only a fragment of its pathway.

reaction | equation | compartment | EC | gene rule | PMID
1 5 phospho D ribosyl ATP diphosphate phospho alpha D ribosyl transferase d0 | ATP + PRPP -> PPi + H+ + Phosphoribosyl-ATP | stroma_0 | 2.4.2.17 | evm.model.supercontig_30.45 | -
Phosphoribosyl-ATP pyrophosphohydrolase | H2O + Phosphoribosyl-ATP -> PPi + 2 H+ + Phosphoribosyl-AMP | stroma_0 | 3.6.1.31 | evm.model.supercontig_139.45 | -
1-(5-phospho-D-ribosyl)-AMP 1,6-hydrolase | H2O + Phosphoribosyl-AMP <-> phosphoribosylformiminoaicar-phosphate | stroma_0 | 3.5.4.19 | evm.model.supercontig_139.45 | -
N 5 Phospho D ribosylformimino 5 amino 1 5 phospho D ribosyl 4 imidazolecarboxamide ketol isomerase d0 | H+ + phosphoribosylformiminoaicar-phosphate <-> phosphoribulosylformimino-AICAR-phosphate | stroma_0 | 5.3.1.16 | unknown gene | -
Imidazole-glycerol-3-phosphate synthase | L-Glutamine + phosphoribulosylformimino-AICAR-phosphate -> L-Glutamate + 2 H+ + D-erythro-imidazol-glycerol-phosphate + AICAR | stroma_0 | 2.4.2.-, 4.1.3.-, 4.3.2.10 | evm.model.supercontig_12.277 or evm.model.supercontig_12.277 | -
5-Amino-2-oxopentanoate:2-oxoglutarate aminotransferase | 2-Oxoglutarate + L-histidinol-phosphate <-> L-Glutamate + imidazole acetol-phosphate | stroma_0 | 2.6.1.9 | evm.model.supercontig_36.40 | -
D-erythro-1-(Imidazol-4-yl)glycerol 3-phosphate hydro-lyase | D-erythro-imidazol-glycerol-phosphate -> H2O + imidazole acetol-phosphate | stroma_0 | 4.2.1.19 | evm.model.supercontig_58.111 | -
L histidinol phosphate phosphatase d0 | H2O + L-histidinol-phosphate <-> Phosphate + L-Histidinol | stroma_0 | 3.1.3.15 | evm.model.supercontig_106.2 | -
L-Histidinol:NAD+ oxidoreductase | NAD + L-Histidinol <-> NADH + H+ + L-Histidinal | stroma_0 | 1.1.1.23 | evm.model.supercontig_139.36 | -
L-Histidinal:NAD+ oxidoreductase | H2O + NAD + L-Histidinal <-> NADH + 2 H+ + L-Histidine | stroma_0 | 1.1.1.23 | evm.model.supercontig_139.36 | -

Genes: evm.model.supercontig_30.45, evm.model.supercontig_139.36, evm.model.supercontig_36.40, evm.model.supercontig_58.111, evm.model.supercontig_139.45, evm.model.supercontig_12.277, evm.model.supercontig_106.2